KBase model GCF_000340435.2: Valine, leucine and isoleucine biosynthesis
Organism: Mycobacterium haemophilum DSM 44634
9 reactions and 7 genes.
The model file names no subsystems; reactions are grouped by the subsystem or pathway that their identifiers have in BiGG, VMH, KEGG or MetaCyc, so a group may be only a fragment of its pathway.

- 2-Aceto-2-hydroxybutanoate <=> (R)-3-Hydroxy-3-methyl-2-oxopentanoate in the cytosol. (S)-2-Aceto-2-hydroxybutanoate:NADP+ oxidoreductase (isomerizing) (EC 1.1.1.86, 5.4.99.3), encoded by B586_RS06640.
- NADP + 2,3-Dihydroxy-3-methylvalerate <=> NADPH + H+ + (R)-3-Hydroxy-3-methyl-2-oxopentanoate in the cytosol. (R)-2,3-Dihydroxy-3-methylpentanoate:NADP+ oxidoreductase (isomerizing) (EC 1.1.1.86), encoded by B586_RS06640.
- Pyruvate + L-Valine <=> L-Alanine + 3-Methyl-2-oxobutanoate in the cytosol. L-Valine:pyruvate aminotransferase (EC 2.6.1.66), encoded by B586_RS17750.
- H2O + Acetyl-CoA + 3-Methyl-2-oxobutanoate => CoA + H+ + 2-Isopropylmalate in the cytosol. acetyl-CoA:3-methyl-2-oxobutanoate C-acetyltransferase (thioester-hydrolysing, carboxymethyl-forming) (EC 2.3.3.13, 4.1.3.12), encoded by B586_RS18525.
- 2-Isopropylmalate <=> H2O + 2-Isopropylmaleate in the cytosol. 2-Isopropylmalate hydro-lyase (EC 4.2.1.33), encoded by B586_RS06705 or B586_RS06700 or (B586_RS06705 and B586_RS06700).
- 3-Isopropylmalate <=> H2O + 2-Isopropylmaleate in the cytosol. 3-Isopropylmalate hydro-lyase (EC 4.2.1.33), encoded by B586_RS06705 or B586_RS06700 or (B586_RS06705 and B586_RS06700).
- NAD + 3-Isopropylmalate <=> NADH + H+ + 2-isopropyl-3-oxosuccinate in the cytosol. 3-Isopropylmalate:NAD+ oxidoreductase (EC 1.1.1.85), encoded by B586_RS06660.
- 2,3-Dihydroxy-3-methylvalerate => H2O + 3MOP in the cytosol. (R)-2,3-Dihydroxy-3-methylpentanoate hydro-lyase (EC 4.2.1.9), encoded by B586_RS01170.
- NADP + 2,3-Dihydroxy-isovalerate <=> NADPH + H+ + 2-Oxo-3-hydroxyisovalerate in the cytosol. (R)-2,3-Dihydroxy-3-methylbutanoate:NADP+ oxidoreductase (isomerizing) (EC 1.1.1.86), encoded by B586_RS06640.